Starch and sucrose metabolism in Chlamydomonas reinhardtii
Subsystem of Model Exported from COBRA Toolbox (arendma/COMMIT), a genome-scale metabolic model of Chlamydomonas reinhardtii. It holds 15 reactions and 22 genes.

1. ATP:D-fructose 6-phosphotransferase, chloroplast, EC 2.7.1.1, 2.7.1.4
   ATP + beta-D-fructose -> ADP + beta-D-Fructose 6-phosphate + H+  (chloroplast)
   Genes: Cre01.g032700.t1.2 or Cre13.g561850.t1.1 or Cre02.g117500.t1.2

2. UDPglucose:D-glucose-6-phosphate 1-alpha-D-glucosyltransferase, nucleus, EC 2.4.1.15
   alpha-D-glucose 6 phosphate + UDP-glucose -> H+ + alpha,alpha'-Trehalose 6-phosphate + UDP  (nucleus)
   Genes: Cre06.g278221.t1.1 or Cre16.g686200.t1.1 or Cre16.g662350.t1.1

3. UTP---glucose-1-phosphate uridylyltransferase
   D-Glucose 1-phosphate + H+ + UTP -> Diphosphate + UDP-glucose  (cytosol)
   Genes: Cre04.g229700.t1.2

4. UDP-glucose:D-fructose-6-phosphate 2-alpha-D-glucosyltransferase, EC 2.4.1.14
   beta-D-Fructose 6-phosphate + UDP-glucose -> H+ + sucrose-6-phosphate + UDP  (cytosol)
   Genes: Cre12.g524000.t1.2

5. beta-fructofuranosidase, EC 3.2.1.26
   H2O + sucrose-6-phosphate -> beta-D-fructose + alpha-D-glucose 6 phosphate  (cytosol)
   Genes: Cre12.g488000.t1.2 or Cre12.g488050.t1.2 or Cre12.g507051.t1.1

6. ATP:D-fructose 6-phosphotransferase, EC 2.7.1.1, 2.7.1.4
   ATP + beta-D-fructose -> ADP + beta-D-Fructose 6-phosphate + H+  (cytosol)
   Genes: Cre01.g032700.t1.2 or Cre13.g561850.t1.1 or Cre02.g117500.t1.2

7. UDPglucose:D-glucose-6-phosphate 1-alpha-D-glucosyltransferase, EC 2.4.1.15
   alpha-D-glucose 6 phosphate + UDP-glucose -> H+ + alpha,alpha'-Trehalose 6-phosphate + UDP  (cytosol)
   Genes: Cre06.g278221.t1.1 or Cre16.g686200.t1.1 or Cre16.g662350.t1.1

8. trehalose-phosphatase
   H2O + alpha,alpha'-Trehalose 6-phosphate -> Phosphate + Trehalose  (cytosol)
   Genes: Cre12.g497750.t1.2 or Cre06.g278221.t1.1 or Cre16.g662350.t1.1

9. alpha,alpha-trehalase (glc-A), EC 3.2.1.20, 3.2.1.28
   H2O + Trehalose -> 2 alpha-D-glucose  (cytosol)
   Genes: Cre03.g195600.t1.2

10. alpha,alpha-trehalase (glc-B), EC 3.2.1.28
   H2O + Trehalose -> 2 beta-D-glucose  (cytosol)
   Genes: Cre03.g195600.t1.2

11. sucrose-phosphate phosphatase, EC 3.1.3.24
   H2O + sucrose-6-phosphate -> Phosphate + Sucrose  (cytosol)
   Genes: Cre06.g283400.t1.2 or Cre36.g759647.t1.1 or Cre07.g348200.t1.1

12. sucrose alpha-glucohydrolase, EC 3.2.1.20, 3.2.1.26, 3.2.1.48
   H2O + Sucrose -> beta-D-fructose + alpha-D-glucose  (cytosol)
   Genes: Cre12.g488000.t1.2 or Cre03.g194700.t1.1 or Cre12.g488050.t1.2 or Cre12.g507051.t1.1

13. UDP-glucose 6-dehydrogenase
   H2O + 2 NAD+ + UDP-glucose -> 3 H+ + 2 NADH + UDP-D-glucuronate  (cytosol)
   Genes: Cre07.g357200.t1.2 or Cre12.g532450.t1.2 or Cre06.g278185.t1.1

14. UDP-glucuronate 4-epimerase, EC 5.1.3.6
   UDP-D-glucuronate <-> UDP-D-galacturonate  (cytosol)
   Genes: Cre06.g278143.t1.1

15. UDP-glucuronate decarboxylase
   H+ + UDP-D-glucuronate -> CO2 + UDP-D-xylose  (cytosol)
   Genes: Cre03.g169400.t1.2